AGORA2 Escherichia coli KTE50: Glycerophospholipid metabolism (part 2 of 2)
Organism: Escherichia coli KTE50
205 reactions and 70 genes.

- Glycerol 3-phosphate + H+ + fa1coa,Iso-C14:0 CoA Isotetradecanoyl-CoA -> 1-isotetradecanoyl-sn-glycerol 3-phosphate (12-methyl-tridecanoyl, iso-C14) + CoA in the cytosol. isotetradecanoyl-glycerol-3-phosphate O-acyltransferase (EC 2.3.1.15), encoded by (WP_001272796.1 or A1S9_RS16955) or (A1S9_RS21910 and A1S9_RS09730).
- 1-isotetradecanoyl-sn-glycerol 3-phosphate (12-methyl-tridecanoyl, iso-C14) + fa1coa,Iso-C14:0 CoA Isotetradecanoyl-CoA -> CoA + H+ + 1,2-diisotetradecanoyl-sn-glycerol 3-phosphate (12-methyl-tridecanoyl, iso-C14) in the cytosol. isotetradecanoyl-1-acylglycerol-3-phosphate O-acyltransferase (EC 2.3.1.51), encoded by WP_000965711.1 or A1S9_RS22130.
- CTP + H+ + 1,2-diisotetradecanoyl-sn-glycerol 3-phosphate (12-methyl-tridecanoyl, iso-C14) -> CDP-1,2-diisotetradecanoylglycerol (12-methyl-tridecanoyl, iso-C14) + Diphosphate in the cytosol. isotetradecanoyl-phosphatidate cytidylyltransferase (EC 2.7.7.41), encoded by WP_000922437.1 or A1S9_RS14250 or A1S9_RS07775.
- CDP-1,2-diisotetradecanoylglycerol (12-methyl-tridecanoyl, iso-C14) + Glycerol 3-phosphate -> CMP + H+ + Phosphatidylglycerophosphate (12-methyltridecanoyl, iso-C14) in the cytosol. isotetradecanoyl-CDPdiacylglycerolsn-glycerol-3-phosphate 3-phosphatidyltransferase (EC 2.7.8.5), encoded by A1S9_RS07780 or A1S9_RS05140 or WP_001160187.1.
- H2O + Phosphatidylglycerophosphate (12-methyltridecanoyl, iso-C14) -> Phosphatidylglycerol (12-methyltridecanoyl, iso-C14) + phosphate in the cytosol. isotetradecanoyl-Phosphatidylglycerophosphate phosphohydrolase (EC 3.1.3.27), encoded by (A1S9_RS13090 or WP_000154043.1) or (WP_001256552.1 or A1S9_RS08455).
- CDP-1,2-diisotetradecanoylglycerol (12-methyl-tridecanoyl, iso-C14) + L-serine -> CMP + H+ + Phosphatidylserine (12-methyl-tridecanoyl, iso-C14) in the cytosol. isotetradecanoyl-CDPdiacylglycerol-serine O-phosphatidyltransferase (EC 2.7.8.8), encoded by A1S9_RS01890.
- H+ + Phosphatidylserine (12-methyl-tridecanoyl, iso-C14) -> CO2 + Phosphatidylethanolamine (12-methyl-tridecanoyl, iso-C14) in the cytosol. isotetradecanoyl-phosphatidylserine decarboxylase (EC 4.1.1.65), encoded by A1S9_RS16345.
- Glycerol 3-phosphate + H+ + fa3coa,Iso-C15:0 CoA Isopentadecanoyl-CoA -> 1-isopentadecanoyl-sn-glycerol 3-phosphate (13-methyl-tetradecanoyl, iso-C15) + CoA in the cytosol. isopentadecanoyl-glycerol-3-phosphate O-acyltransferase (EC 2.3.1.15), encoded by (A1S9_RS16955 or WP_001272796.1) or (A1S9_RS21910 and A1S9_RS09730).
- 1-isopentadecanoyl-sn-glycerol 3-phosphate (13-methyl-tetradecanoyl, iso-C15) + fa3coa,Iso-C15:0 CoA Isopentadecanoyl-CoA -> CoA + H+ + 1,2-diisopentadecanoyl-sn-glycerol 3-phosphate (13-methyl-tetradecanoyl, iso-C15) in the cytosol. isopentadecanoyl-1-acylglycerol-3-phosphate O-acyltransferase (EC 2.3.1.51), encoded by A1S9_RS22130 or WP_000965711.1.
- CTP + H+ + 1,2-diisopentadecanoyl-sn-glycerol 3-phosphate (13-methyl-tetradecanoyl, iso-C15) -> CDP-1,2-diisopentadecanoylglycerol (13-methyl-tetradecanoyl, iso-C15) + Diphosphate in the cytosol. isopentadecanoyl-phosphatidate cytidylyltransferase (EC 2.7.7.41), encoded by A1S9_RS07775 or WP_000922437.1 or A1S9_RS14250.
- CDP-1,2-diisopentadecanoylglycerol (13-methyl-tetradecanoyl, iso-C15) + Glycerol 3-phosphate -> CMP + H+ + Phosphatidylglycerophosphate (13-methyltetradecanoyl, iso-C15) in the cytosol. isopentadecanoyl-CDPdiacylglycerolsn-glycerol-3-phosphate 3-phosphatidyltransferase (EC 2.7.8.5), encoded by A1S9_RS05140 or A1S9_RS07780 or WP_001160187.1.
- H2O + Phosphatidylglycerophosphate (13-methyltetradecanoyl, iso-C15) -> Phosphatidylglycerol (13-methyltetradecanoyl, iso-C15) + phosphate in the cytosol. isopentadecanoyl-Phosphatidylglycerophosphate phosphohydrolase (EC 3.1.3.27), encoded by (A1S9_RS13090 or WP_000154043.1) or (WP_001256552.1 or A1S9_RS08455).
- CDP-1,2-diisopentadecanoylglycerol (13-methyl-tetradecanoyl, iso-C15) + L-serine -> CMP + H+ + Phosphatidylserine (13-methyl-tetradecanoyl, iso-C15) in the cytosol. isopentadecanoyl-CDPdiacylglycerol-serine O-phosphatidyltransferase (EC 2.7.8.8), encoded by A1S9_RS01890.
- H+ + Phosphatidylserine (13-methyl-tetradecanoyl, iso-C15) -> CO2 + Phosphatidylethanolamine (13-methyl-tetradecanoyl, iso-C15) in the cytosol. isopentadecanoyl-phosphatidylserine decarboxylase (EC 4.1.1.65), encoded by A1S9_RS16345.
- Glycerol 3-phosphate + H+ + fa6coa,Iso-C16:0 CoA Isohexadecanoyl-CoA -> 1-isohexadecanoyl-sn-glycerol 3-phosphate (14-methyl-pentadecanoyl, iso-C16) + CoA in the cytosol. isohexadecanoyl-glycerol-3-phosphate O-acyltransferase (EC 2.3.1.15), encoded by (WP_001272796.1 or A1S9_RS16955) or (A1S9_RS21910 and A1S9_RS09730).
- 1-isohexadecanoyl-sn-glycerol 3-phosphate (14-methyl-pentadecanoyl, iso-C16) + fa6coa,Iso-C16:0 CoA Isohexadecanoyl-CoA -> CoA + H+ + 1,2-diisohexadecanoyl-sn-glycerol 3-phosphate (14-methyl-pentadecanoyl, iso-C16) in the cytosol. isohexadecanoyl-1-acylglycerol-3-phosphate O-acyltransferase (EC 2.3.1.51), encoded by A1S9_RS22130 or WP_000965711.1.
- CTP + H+ + 1,2-diisohexadecanoyl-sn-glycerol 3-phosphate (14-methyl-pentadecanoyl, iso-C16) -> CDP-1,2-diisohexadecanoylglycerol (14-methyl-pentadecanoyl, iso-C16) + Diphosphate in the cytosol. isohexadecanoyl-phosphatidate cytidylyltransferase (EC 2.7.7.41), encoded by WP_000922437.1 or A1S9_RS14250 or A1S9_RS07775.
- CDP-1,2-diisohexadecanoylglycerol (14-methyl-pentadecanoyl, iso-C16) + Glycerol 3-phosphate -> CMP + H+ + Phosphatidylglycerophosphate (14-methylpentadecanoyl, iso-C16) in the cytosol. isohexadecanoyl-CDPdiacylglycerolsn-glycerol-3-phosphate 3-phosphatidyltransferase (EC 2.7.8.5), encoded by WP_001160187.1 or A1S9_RS07780 or A1S9_RS05140.
- H2O + Phosphatidylglycerophosphate (14-methylpentadecanoyl, iso-C16) -> Phosphatidylglycerol (14-methylpentadecanoyl, iso-C16) + phosphate in the cytosol. isohexadecanoyl-Phosphatidylglycerophosphate phosphohydrolase (EC 3.1.3.27), encoded by (WP_000154043.1 or A1S9_RS13090) or (A1S9_RS08455 or WP_001256552.1).
- CDP-1,2-diisohexadecanoylglycerol (14-methyl-pentadecanoyl, iso-C16) + L-serine -> CMP + H+ + Phosphatidylserine (14-methyl-pentadecanoyl, iso-C16) in the cytosol. isohexadecanoyl-CDPdiacylglycerol-serine O-phosphatidyltransferase (EC 2.7.8.8), encoded by A1S9_RS01890.
- H+ + Phosphatidylserine (14-methyl-pentadecanoyl, iso-C16) -> CO2 + Phosphatidylethanolamine (14-methyl-pentadecanoyl, iso-C16) in the cytosol. isohexadecanoyl-phosphatidylserine decarboxylase (EC 4.1.1.65), encoded by A1S9_RS16345.
- Glycerol 3-phosphate + fa11coa, Iso-C17:0 CoA Isoheptadecanoyl-CoA -> 1-isoheptadecanoyl-sn-glycerol 3-phosphate (15-methyl-hexadecanoyl, iso-C17) + CoA in the cytosol. isoheptadecanoyl-glycerol-3-phosphate O-acyltransferase (EC 2.3.1.15), encoded by (WP_001272796.1 or A1S9_RS16955) or (A1S9_RS21910 and A1S9_RS09730).
- 1-isoheptadecanoyl-sn-glycerol 3-phosphate (15-methyl-hexadecanoyl, iso-C17) + fa11coa, Iso-C17:0 CoA Isoheptadecanoyl-CoA -> CoA + 1,2-diisoheptadecanoyl-sn-glycerol 3-phosphate (15-methyl-hexadecanoyl, iso-C17) in the cytosol. isoheptadecanoyl-1-acylglycerol-3-phosphate O-acyltransferase (EC 2.3.1.51), encoded by A1S9_RS22130 or WP_000965711.1.
- CTP + H+ + 1,2-diisoheptadecanoyl-sn-glycerol 3-phosphate (15-methyl-hexadecanoyl, iso-C17) -> CDP-1,2-diisoheptadecanoylglycerol (15-methyl-hexadecanoyl, iso-C17) + Diphosphate in the cytosol. isoheptadecanoyl-phosphatidate cytidylyltransferase (EC 2.7.7.41), encoded by A1S9_RS14250 or WP_000922437.1 or A1S9_RS07775.
- CDP-1,2-diisoheptadecanoylglycerol (15-methyl-hexadecanoyl, iso-C17) + Glycerol 3-phosphate -> CMP + H+ + Phosphatidylglycerophosphate (15-methyl-hexadecanoyl, iso-C17) in the cytosol. isoheptadecanoyl-CDPdiacylglycerolsn-glycerol-3-phosphate 3-phosphatidyltransferase (EC 2.7.8.5), encoded by A1S9_RS05140 or A1S9_RS07780 or WP_001160187.1.
- H2O + Phosphatidylglycerophosphate (15-methyl-hexadecanoyl, iso-C17) -> Phosphatidylglycerol (15-methyl-hexadecanoyl, iso-C17) + phosphate in the cytosol. isoheptadecanoyl-Phosphatidylglycerophosphate phosphohydrolase (EC 3.1.3.27), encoded by (WP_000154043.1 or A1S9_RS13090) or (A1S9_RS08455 or WP_001256552.1).
- CDP-1,2-diisoheptadecanoylglycerol (15-methyl-hexadecanoyl, iso-C17) + L-serine -> CMP + H+ + Phosphatidylserine (15-methyl-hexadecanoyl, iso-C17) in the cytosol. isoheptadecanoyl-CDPdiacylglycerol-serine O-phosphatidyltransferase (EC 2.7.8.8), encoded by A1S9_RS01890.
- H+ + Phosphatidylserine (15-methyl-hexadecanoyl, iso-C17) -> CO2 + Phosphatidylethanolamine (15-methyl-hexadecanoyl, iso-C17) in the cytosol. isoheptadecanoyl-phosphatidylserine decarboxylase (EC 4.1.1.65), encoded by A1S9_RS16345.
- Glycerol 3-phosphate + NAD+ <-> Dihydroxyacetone phosphate + H+ + NADH in the cytosol. Glycerol-3-Phosphate Dehydrogenase (NAD) (EC 1.1.1.94), encoded by A1S9_RS19185 or A1S9_RS19185.
- Dihydroxyacetone phosphate + H2O -> glycerone + phosphate in the cytosol. Alkaline Phosphatase (EC 3.1.3.1), encoded by A1S9_RS13260 or WP_000814390.1.
- Acyl coenzyme A + Dihydroxyacetone phosphate <-> 1-acylglycerone 3-phosphate(2-) + CoA + H+ in the cytosol. Acyl-CoA:glycerone-phosphate O-acyltransferase, encoded by A1S9_RS17140 or WP_001122787.1.
- Glycerol 3-phosphate + NADP+ -> Dihydroxyacetone phosphate + H+ + NADPH in the cytosol. glycerol-3-phosphate dehydrogenase (NADP) (EC 1.1.1.94), encoded by A1S9_RS19185 or A1S9_RS19185.
- Glycerol 3-phosphate + Ubiquinone-8 -> Dihydroxyacetone phosphate + Ubiquinol-8 in the cytosol. glycerol-3-phosphate dehydrogenase (ubiquinone-8) (EC 1.1.99.5), encoded by WP_001586430.1 or WP_000448151.1.
- Glycerol 3-phosphate + Menaquinone 8 -> Dihydroxyacetone phosphate + Menaquinol 8 in the cytosol. glycerol-3-phosphate dehydrogenase (menaquinone-8) (EC 1.1.99.5), encoded by A1S9_RS20225 or (A1S9_RS03500 and (A1S9_RS03495 or WP_001587246.1)).
- 2-Demethylmenaquinone 8 + Glycerol 3-phosphate -> 2-Demethylmenaquinol 8 + Dihydroxyacetone phosphate in the cytosol. glycerol-3-phosphate dehydrogenase (demethylmenaquinone-8) (EC 1.1.99.5), encoded by A1S9_RS20225 or ((WP_001587246.1 or A1S9_RS03495) and A1S9_RS03500).
- FAD + Glycerol 3-phosphate -> Dihydroxyacetone phosphate + FADH2 in the cytosol. glycerol 3 phosphate dehydrogenase FAD irreversible, encoded by (WP_001587246.1 or A1S9_RS03495) or A1S9_RS20225 or A1S9_RS03500 or (WP_001586430.1 or WP_000448151.1).
- Glycerophosphodiester + H2O <-> Glycerol 3-phosphate + H+ + alcohol in the cytosol. Glycerophosphodiester glycerophosphohydrolase, encoded by WP_001586363.1.
- CDP-1,2-ditetradecanoylglycerol + L-serine -> CMP + H+ + phosphatidylserine (ditetradecanoyl, n-C14:0) in the cytosol. Phosphatidylserine syntase (n-C14:0) (EC 2.7.8.8), encoded by A1S9_RS01890.
- H+ + phosphatidylserine (ditetradecanoyl, n-C14:0) -> CO2 + phosphatidylethanolamine (ditetradecanoyl, n-C14:0) in the cytosol. Phosphatidylserine decarboxylase (n-C14:0) (EC 4.1.1.65), encoded by A1S9_RS16345.
- N-Acyl-L-amino acid + H2O <-> R total + H+ + L-2-Amino acid in the cytosol. N-Acyl-L-amino-acid amidohydrolase, encoded by WP_001277792.1.
- ATP + CoA + Pimelate -> AMP + Pimeloyl-CoA + Diphosphate in the cytosol. 6-carboxyhexanoate-CoA ligase (EC 6.2.1.14), no gene assigned.
- 1,2-Diacyl-sn-glycerol (didodecanoyl, n-C12:0) + ATP -> ADP + H+ + 1,2-didodecanoyl-sn-glycerol 3-phosphate in the cytosol. diacylglycerol kinase (n-C12:0) (EC 2.7.1.107), encoded by A1S9_RS16950 or WP_000002913.1.
- 1,2-Diacyl-sn-glycerol (ditetradecanoyl, n-C14:0) + ATP -> ADP + H+ + 1,2-ditetradecanoyl-sn-glycerol 3-phosphate in the cytosol. diacylglycerol kinase (n-C14:0) (EC 2.7.1.107), encoded by A1S9_RS16950 or WP_000002913.1.
- 1,2-Diacyl-sn-glycerol (ditetradec-7-enoyl, n-C14:1) + ATP -> ADP + H+ + 1,2-ditetradec-7-enoyl-sn-glycerol 3-phosphate in the cytosol. diacylglycerol kinase (n-C14:1) (EC 2.7.1.107), encoded by WP_000002913.1 or A1S9_RS16950.
- 1,2-Diacyl-sn-glycerol (dihexadecanoyl, n-C16:0) + ATP -> ADP + H+ + 1,2-dihexadecanoyl-sn-glycerol 3-phosphate in the cytosol. diacylglycerol kinase (n-C16:0) (EC 2.7.1.107), encoded by A1S9_RS16950 or WP_000002913.1.
- 1,2-Diacyl-sn-glycerol (dihexadec-9-enoyl, n-C16:1) + ATP -> ADP + H+ + 1,2-dihexadec-9-enoyl-sn-glycerol 3-phosphate in the cytosol. diacylglycerol kinase (n-C16:1) (EC 2.7.1.107), encoded by WP_000002913.1 or A1S9_RS16950.
- 1,2-Diacyl-sn-glycerol (dioctadecanoyl, n-C18:0) + ATP -> ADP + H+ + 1,2-dioctadecanoyl-sn-glycerol 3-phosphate in the cytosol. diacylglycerol kinase (n-C18:0) (EC 2.7.1.107), encoded by WP_000002913.1 or A1S9_RS16950.
- 1,2-Diacyl-sn-glycerol (dioctadec-11-enoyl, n-C18:1) + ATP -> ADP + H+ + 1,2-dioctadec-11-enoyl-sn-glycerol 3-phosphate in the cytosol. diacylglycerol kinase (n-C18:1) (EC 2.7.1.107), encoded by WP_000002913.1 or A1S9_RS16950.
- (2-Aminoethyl)phosphonate + CTP + H+ -> CMP-2-aminoethylphosphonate + Diphosphate in the cytosol. Ethanolamine-Phosphate Cytidylyltransferase (EC 2.7.7.14), encoded by A1S9_RS11795.
- Glycerol 1,2-cyclic phosphate + H2O <-> DL-Glyceryl 1-phosphate in the cytosol. Glycerol 1,2-cyclic phosphate 2-glycerophosphohydrolase, encoded by WP_001586363.1.
- sn-Glycero-3-phosphocholine + H2O -> Choline + Glycerol 3-phosphate + H+ in the cytosol. Glycerophosphodiester Phosphodiesterase (Glycerophosphocholine) (EC 3.1.4.2, 3.1.4.46), encoded by (A1S9_RS20095 or WP_000779113.1) or A1S9_RS03510 or WP_001586363.1.
- Choline + NADP+ <-> betaine aldehyde + H+ + NADPH in the cytosol. Choline dehydrogenase (NADP), encoded by WP_000855625.1 or A1S9_RS15810 or A1S9_RS07435 or A1S9_RS08985 or A1S9_RS19280 or WP_001058802.1 or A1S9_RS13505.
- cholesterol + Phosphatidylcholine -> lysophosphatidylcholine + cholesterol ester in the cytosol. Phosphatidylcholine:Sterol O-Acyltransferase (EC 2.3.1.43), encoded by WP_000118805.1 or WP_000524929.1 or A1S9_RS11175.
- 2-Acyl-Sn-Glycero-3-Phosphocholine <-> lysophosphatidylcholine in the cytosol. Lysolecithin 2,3-acylmutase, encoded by A1S9_RS21345 or WP_000071137.1.
- 1,2-Dianteisoheptadecanoyl-sn-glycerol + ATP -> ADP + H+ + 1,2-dianteisoheptadecanoyl-sn-glycerol 3-phosphate (14-methyl-hexadecanoyl, anteiso-C17) in the cytosol. anteisoheptadecanoyl-Diacylglycerol kinase (EC 2.7.1.107), encoded by WP_000002913.1 or A1S9_RS16950.
- 1,2-Dianteisopentadecanoyl-sn-glycerol + ATP -> ADP + H+ + 1,2-dianteisopentadecanoyl-sn-glycerol 3-phosphate (12-methyl-tetradecanoyl, anteiso-C15) in the cytosol. anteisopentadecanoyl-Diacylglycerol kinase (EC 2.7.1.107), encoded by A1S9_RS16950 or WP_000002913.1.
- 1,2-Diisoheptadecanoyl-sn-glycerol + ATP -> ADP + H+ + 1,2-diisoheptadecanoyl-sn-glycerol 3-phosphate (15-methyl-hexadecanoyl, iso-C17) in the cytosol. isoheptadecanoyl-Diacylglycerol kinase (EC 2.7.1.107), encoded by A1S9_RS16950 or WP_000002913.1.
- 1,2-Diisohexadecanoyl-sn-glycerol + ATP -> ADP + H+ + 1,2-diisohexadecanoyl-sn-glycerol 3-phosphate (14-methyl-pentadecanoyl, iso-C16) in the cytosol. isohexadecanoyl-Diacylglycerol kinase (EC 2.7.1.107), encoded by WP_000002913.1 or A1S9_RS16950.
- 1,2-Diisopentadecanoyl-sn-glycerol + ATP -> ADP + H+ + 1,2-diisopentadecanoyl-sn-glycerol 3-phosphate (13-methyl-tetradecanoyl, iso-C15) in the cytosol. isopentadecanoyl-Diacylglycerol kinase (EC 2.7.1.107), encoded by A1S9_RS16950 or WP_000002913.1.
- 1,2-Diisotetradecanoyl-sn-glycerol + ATP -> ADP + H+ + 1,2-diisotetradecanoyl-sn-glycerol 3-phosphate (12-methyl-tridecanoyl, iso-C14) in the cytosol. isotetradecanoyl-Diacylglycerol kinase (EC 2.7.1.107), encoded by WP_000002913.1 or A1S9_RS16950.
- 1-Acyl-sn-glycero-3-phosphoethanolamine (n-C12:0) + H2O -> laurate + sn-Glycero-3-phosphoethanolamine + H+ in the cytosol. Lysophospholipase L1 (2-acylglycerophosphoethanolamine, n-C12:0) (EC 3.1.1.5), encoded by WP_000487664.1 or A1S9_RS18045.
- sn-Glycero-3-phosphoethanolamine + H2O -> Ethanolamine + Glycerol 3-phosphate + H+ in the cytosol. Glycerophosphodiester phosphodiesterase (Glycerophosphoethanolamine) (EC 3.1.4.46), encoded by (WP_000779113.1 or A1S9_RS20095) or A1S9_RS03510 or WP_001586363.1.
- 1-Acyl-sn-glycero-3-phosphoethanolamine (n-C14:0) + H2O -> sn-Glycero-3-phosphoethanolamine + H+ + tetradecanoate (n-C14:0) in the cytosol. Lysophospholipase L1 (2-acylglycerophosphoethanolamine, n-C14:0) (EC 3.1.1.5), encoded by WP_000487664.1 or A1S9_RS18045.
- 1-Acyl-sn-glycero-3-phosphoethanolamine (n-C14:1) + H2O -> sn-Glycero-3-phosphoethanolamine + H+ + tetradecenoate (n-C14:1) in the cytosol. Lysophospholipase L1 (2-acylglycerophosphoethanolamine, n-C14:1) (EC 3.1.1.5), encoded by WP_000487664.1 or A1S9_RS18045.
- 1-Acyl-sn-glycero-3-phosphoethanolamine (n-C16:0) + H2O -> sn-Glycero-3-phosphoethanolamine + H+ + Hexadecanoate (n-C16:0) in the cytosol. Lysophospholipase L1 (2-acylglycerophosphoethanolamine, n-C16:0) (EC 3.1.1.5), encoded by A1S9_RS18045 or WP_000487664.1.
- 1-Acyl-sn-glycero-3-phosphoethanolamine (n-C16:1) + H2O -> sn-Glycero-3-phosphoethanolamine + H+ + Hexadecenoate (n-C16:1) in the cytosol. Lysophospholipase L1 (2-acylglycerophosphoethanolamine, n-C16:1) (EC 3.1.1.5), encoded by A1S9_RS18045 or WP_000487664.1.
- 1-Acyl-sn-glycero-3-phosphoethanolamine (n-C18:0) + H2O -> sn-Glycero-3-phosphoethanolamine + H+ + octadecanoate (n-C18:0) in the cytosol. Lysophospholipase L1 (2-acylglycerophosphoethanolamine, n-C18:0) (EC 3.1.1.5), encoded by WP_000487664.1 or A1S9_RS18045.
- 1-Acyl-sn-glycero-3-phosphoethanolamine (n-C18:1) + H2O -> sn-Glycero-3-phosphoethanolamine + H+ + octadecenoate (n-C18:1) in the cytosol. Lysophospholipase L1 (2-acylglycerophosphoethanolamine, n-C18:1) (EC 3.1.1.5), encoded by WP_000487664.1 or A1S9_RS18045.
- 1-Acyl-sn-glycero-3-phosphoglycerol (n-C12:0) + H2O -> laurate + Glycerophosphoglycerol + H+ in the cytosol. Lysophospholipase L1 (2-acylglycerophosphoglycerol, n-C12:0) (EC 3.1.1.5), encoded by A1S9_RS18045 or WP_000487664.1.
- Glycerophosphoglycerol + H2O -> Glycerol 3-phosphate + Glycerol + H+ in the cytosol. Glycerophosphodiester phosphodiesterase (Glycerophosphoglycerol) (EC 3.1.4.46), encoded by (A1S9_RS20095 or WP_000779113.1) or A1S9_RS03510.
- 1-Acyl-sn-glycero-3-phosphoglycerol (n-C14:0) + H2O -> Glycerophosphoglycerol + H+ + tetradecanoate (n-C14:0) in the cytosol. Lysophospholipase L1 (2-acylglycerophosphoglycerol, n-C14:0) (EC 3.1.1.5), encoded by A1S9_RS18045 or WP_000487664.1.
- 1-Acyl-sn-glycero-3-phosphoglycerol (n-C14:1) + H2O -> Glycerophosphoglycerol + H+ + tetradecenoate (n-C14:1) in the cytosol. Lysophospholipase L1 (2-acylglycerophosphoglycerol, n-C14:1) (EC 3.1.1.5), encoded by A1S9_RS18045 or WP_000487664.1.
- 1-Acyl-sn-glycero-3-phosphoglycerol (n-C16:0) + H2O -> Glycerophosphoglycerol + H+ + Hexadecanoate (n-C16:0) in the cytosol. Lysophospholipase L1 (2-acylglycerophosphoglycerol, n-C16:0) (EC 3.1.1.5), encoded by WP_000487664.1 or A1S9_RS18045.
- 1-Acyl-sn-glycero-3-phosphoglycerol (n-C16:1) + H2O -> Glycerophosphoglycerol + H+ + Hexadecenoate (n-C16:1) in the cytosol. Lysophospholipase L1 (2-acylglycerophosphoglycerol, n-C16:1) (EC 3.1.1.5), encoded by WP_000487664.1 or A1S9_RS18045.
- 1-Acyl-sn-glycero-3-phosphoglycerol (n-C18:0) + H2O -> Glycerophosphoglycerol + H+ + octadecanoate (n-C18:0) in the cytosol. Lysophospholipase L1 (2-acylglycerophosphoglycerol, n-C18:0) (EC 3.1.1.5), encoded by WP_000487664.1 or A1S9_RS18045.
- 1-Acyl-sn-glycero-3-phosphoglycerol (n-C18:1) + H2O -> Glycerophosphoglycerol + H+ + octadecenoate (n-C18:1) in the cytosol. Lysophospholipase L1 (2-acylglycerophosphoglycerol, n-C18:1) (EC 3.1.1.5), encoded by WP_000487664.1 or A1S9_RS18045.
- 2-dodecanoyl-sn-glycerol 3-phosphate + H2O -> laurate + Glycerol 3-phosphate + 2 H+ in the cytosol. Lysophospholipase L2 (2-acylglycerophosphotidate, n-C12:0) (EC 3.1.1.5), encoded by A1S9_RS18045 or WP_000487664.1.
- 2-tetradecanoyl-sn-glycerol 3-phosphate + H2O -> Glycerol 3-phosphate + 2 H+ + tetradecanoate (n-C14:0) in the cytosol. Lysophospholipase L2 (2-acylglycerophosphotidate, n-C14:0) (EC 3.1.1.5), encoded by A1S9_RS18045 or WP_000487664.1.
- 2-tetradec-7-enoyl-sn-glycerol 3-phosphate + H2O -> Glycerol 3-phosphate + 2 H+ + tetradecenoate (n-C14:1) in the cytosol. Lysophospholipase L2 (2-acylglycerophosphotidate, n-C14:1) (EC 3.1.1.5), encoded by A1S9_RS18045 or WP_000487664.1.
- 2-hexadecanoyl-sn-glycerol 3-phosphate + H2O -> Glycerol 3-phosphate + 2 H+ + Hexadecanoate (n-C16:0) in the cytosol. Lysophospholipase L2 (2-acylglycerophosphotidate, n-C16:0) (EC 3.1.1.5), encoded by A1S9_RS18045 or WP_000487664.1.
- 2-hexadec-9-enoyl-sn-glycerol 3-phosphate + H2O -> Glycerol 3-phosphate + 2 H+ + Hexadecenoate (n-C16:1) in the cytosol. Lysophospholipase L2 (2-acylglycerophosphotidate, n-C16:1) (EC 3.1.1.5), encoded by A1S9_RS18045 or WP_000487664.1.
- 2-octadecanoyl-sn-glycerol 3-phosphate + H2O -> Glycerol 3-phosphate + 2 H+ + octadecanoate (n-C18:0) in the cytosol. Lysophospholipase L2 (2-acylglycerophosphotidate, n-C18:0) (EC 3.1.1.5), encoded by WP_000487664.1 or A1S9_RS18045.
- 2-octadec-11-enoyl-sn-glycerol 3-phosphate + H2O -> Glycerol 3-phosphate + 2 H+ + octadecenoate (n-C18:1) in the cytosol. Lysophospholipase L2 (2-acylglycerophosphotidate, n-C18:1) (EC 3.1.1.5), encoded by WP_000487664.1 or A1S9_RS18045.
- 2-Acyl-sn-glycero-3-phosphoethanolamine (n-C12:0) + H2O -> laurate + sn-Glycero-3-phosphoethanolamine + H+ in the cytosol. Lysophospholipase L2 (2-acylglycerophosphoethanolamine, n-C12:0) (EC 3.1.1.5), encoded by A1S9_RS18045 or WP_000487664.1.
- 2-Acyl-sn-glycero-3-phosphoethanolamine (n-C14:0) + H2O -> sn-Glycero-3-phosphoethanolamine + H+ + tetradecanoate (n-C14:0) in the cytosol. Lysophospholipase L2 (2-acylglycerophosphoethanolamine, n-C14:0) (EC 3.1.1.5), encoded by A1S9_RS18045 or WP_000487664.1.
- 2-Acyl-sn-glycero-3-phosphoethanolamine (n-C14:1) + H2O -> sn-Glycero-3-phosphoethanolamine + H+ + tetradecenoate (n-C14:1) in the cytosol. Lysophospholipase L2 (2-acylglycerophosphoethanolamine, n-C14:1) (EC 3.1.1.5), encoded by WP_000487664.1 or A1S9_RS18045.
- 2-Acyl-sn-glycero-3-phosphoethanolamine (n-C16:0) + H2O -> sn-Glycero-3-phosphoethanolamine + H+ + Hexadecanoate (n-C16:0) in the cytosol. Lysophospholipase L2 (2-acylglycerophosphoethanolamine, n-C16:0) (EC 3.1.1.5), encoded by WP_000487664.1 or A1S9_RS18045.
- 2-Acyl-sn-glycero-3-phosphoethanolamine (n-C16:1) + H2O -> sn-Glycero-3-phosphoethanolamine + H+ + Hexadecenoate (n-C16:1) in the cytosol. Lysophospholipase L2 (2-acylglycerophosphoethanolamine, n-C16:1) (EC 3.1.1.5), encoded by WP_000487664.1 or A1S9_RS18045.
- 2-Acyl-sn-glycero-3-phosphoethanolamine (n-C18:0) + H2O -> sn-Glycero-3-phosphoethanolamine + H+ + octadecanoate (n-C18:0) in the cytosol. Lysophospholipase L2 (2-acylglycerophosphoethanolamine, n-C18:0) (EC 3.1.1.5), encoded by WP_000487664.1 or A1S9_RS18045.
- 2-Acyl-sn-glycero-3-phosphoethanolamine (n-C18:1) + H2O -> sn-Glycero-3-phosphoethanolamine + H+ + octadecenoate (n-C18:1) in the cytosol. Lysophospholipase L2 (2-acylglycerophosphoethanolamine, n-C18:1) (EC 3.1.1.5), encoded by WP_000487664.1 or A1S9_RS18045.
- 2-Acyl-sn-glycero-3-phosphoglycerol (n-C12:0) + H2O -> laurate + Glycerophosphoglycerol + H+ in the cytosol. Lysophospholipase L2 (2-acylglycerophosphoglycerol, n-C12:0) (EC 3.1.1.5), encoded by WP_000487664.1 or A1S9_RS18045.
- 2-Acyl-sn-glycero-3-phosphoglycerol (n-C14:0) + H2O -> Glycerophosphoglycerol + H+ + tetradecanoate (n-C14:0) in the cytosol. Lysophospholipase L2 (2-acylglycerophosphoglycerol, n-C14:0) (EC 3.1.1.5), encoded by A1S9_RS18045 or WP_000487664.1.
- 2-Acyl-sn-glycero-3-phosphoglycerol (n-C14:1) + H2O -> Glycerophosphoglycerol + H+ + tetradecenoate (n-C14:1) in the cytosol. Lysophospholipase L2 (2-acylglycerophosphoglycerol, n-C14:1) (EC 3.1.1.5), encoded by WP_000487664.1 or A1S9_RS18045.
- 2-Acyl-sn-glycero-3-phosphoglycerol (n-C16:0) + H2O -> Glycerophosphoglycerol + H+ + Hexadecanoate (n-C16:0) in the cytosol. Lysophospholipase L2 (2-acylglycerophosphoglycerol, n-C16:0) (EC 3.1.1.5), encoded by A1S9_RS18045 or WP_000487664.1.
- 2-Acyl-sn-glycero-3-phosphoglycerol (n-C16:1) + H2O -> Glycerophosphoglycerol + H+ + Hexadecenoate (n-C16:1) in the cytosol. Lysophospholipase L2 (2-acylglycerophosphoglycerol, n-C16:1) (EC 3.1.1.5), encoded by WP_000487664.1 or A1S9_RS18045.
- 2-Acyl-sn-glycero-3-phosphoglycerol (n-C18:0) + H2O -> Glycerophosphoglycerol + H+ + octadecanoate (n-C18:0) in the cytosol. Lysophospholipase L2 (2-acylglycerophosphoglycerol, n-C18:0) (EC 3.1.1.5), encoded by A1S9_RS18045 or WP_000487664.1.
- 2-Acyl-sn-glycero-3-phosphoglycerol (n-C18:1) + H2O -> Glycerophosphoglycerol + H+ + octadecenoate (n-C18:1) in the cytosol. Lysophospholipase L2 (2-acylglycerophosphoglycerol, n-C18:1) (EC 3.1.1.5), encoded by WP_000487664.1 or A1S9_RS18045.
- H2O + Serine phosphoethanolamine <-> O-phosphonatoethanaminium(1-) + H+ + L-serine in the cytosol. Serine-phosphoethanolamine ethanolaminephosphohydrolase, encoded by A1S9_RS22050 or A1S9_RS22685.
- CTP + O-phosphonatoethanaminium(1-) + H+ -> CDP-ethanolamine(1-) + Diphosphate in the cytosol. Phosphoethanolamine Cytidyltransferase (EC 2.7.7.14), encoded by A1S9_RS11795.
- 1-alkyl 2-acylglycerol + CDP-ethanolamine(1-) + H+ -> 1-alkyl 2-acylglycerol 3-phosphoethanolamine + CMP + H2O in the cytosol. Alkyl Acylglycerol Phosphoethanolamine Transferase, encoded by WP_000964122.1 or A1S9_RS14665.
- S-Adenosyl-L-methionine + O-phosphonatoethanaminium(1-) <-> N-methylethanolaminium phosphate(1-) + S-Adenosyl-L-homocysteine + H+ in the cytosol. S-Adenosyl-L-Methionine:Ethanolamine-Phosphate N-Methyltransferase (EC 2.1.1.103), encoded by WP_001547046.1.
- N-methylethanolaminium phosphate(1-) + CTP + H+ <-> CDP-N-methylethanolamine + Diphosphate in the cytosol. CTP:N-methylethanolamine-phosphate cytidylyltransferase, encoded by A1S9_RS01275 or WP_000246141.1.